# Phosphatidylcholine Biosynthesis PC(18:4(6Z,9Z,12Z,15Z)/24:0) (SMP0070262, PW071278)

Organism: Mus musculus
Category: Metabolite Pathway / Metabolic
Propagated by homology from PW015432

## Description
Phosphatidylcholines (PC) are a class of phospholipids that incorporate a phosphocholine headgroup into a diacylglycerol backbone. They are the most abundant phospholipid in eukaryotic cell membranes and has both structural and signalling roles. In eukaryotes, there exist two phosphatidylcholine biosynthesis pathways: the Kennedy pathway and the methylation pathway. The Kennedy pathway begins with the direct phosphorylation of free choline into phosphocholine followed by conversion into CDP-choline and subsequently phosphatidylcholine. It is the major synthesis route in animals. The methylation pathway involves the 3 successive methylations of phosphatidylethanolamine to form phosphatidylcholine. The first reaction of the Kennedy pathway involves the cytosol-localized enzyme choline/ethanolamine kinase catalyzing the conversion of choline into phosphocholine. Second, choline-phosphate cytidylyltransferase, localized to the endoplasmic reticulum membrane, catalyzes the conversion of phosphocholine to CDP-choline. Last, choline/ethanolaminephosphotransferase catalyzes phosphatidylcholine biosynthesis from CDP-choline. It requires either magnesium or manganese ions as cofactors. A parallel Kennedy pathway forms phosphatidylethanolamine from ethanolamine - the only difference being a different enzyme, ethanolamine-phosphate cytidylyltransferase, catalyzing the second step. Phosphatidylethanolamine is also synthesized from phosphatidylserine in the mitochondrial membrane by phosphatidylserine decarboxylase. Phosphatidylethanolamine funnels into the methylation pathway in which phosphatidylethanolamine N-methyltransferase (PEMT) then catalyzes three sequential N-methylation steps to convert phosphatidylethanolamine to phosphatidylcholine. PEMT uses S-adenosyl-L-methionine as a methyl donor.

## Proteins
Choline-phosphate cytidylyltransferase A (Pcyt1a, P49586); Ethanolamine-phosphate cytidylyltransferase (Pcyt2, Q922E4); Choline kinase alpha (Chka, O54804); Choline/ethanolaminephosphotransferase 1 (Cept1, Q8BGS7); Phosphatidylethanolamine N-methyltransferase (Pemt, Q61907); Phosphatidylserine decarboxylase proenzyme, mitochondrial (Pisd, Q8BSF4)

## Metabolites
Adenosine diphosphate; Adenosine triphosphate; CDP-Choline; CDP-Ethanolamine; Carbon dioxide; Choline; Cytidine monophosphate; Cytidine triphosphate; DG(18:4(6Z,9Z,12Z,15Z)/24:0/0:0); Ethanolamine; Hydrogen Ion; O-Phosphoethanolamine; PC(18:4(6Z,9Z,12Z,15Z)/24:0); PE(18:4(6Z,9Z,12Z,15Z)/24:0); PE-NMe(18:4(6Z,9Z,12Z,15Z)/24:0); PE-NMe2(18:4(6Z,9Z,12Z,15Z)/24:0); PS(18:4(6Z,9Z,12Z,15Z)/24:0); Phosphorylcholine; Pyrophosphate; S-Adenosylhomocysteine; S-Adenosylmethionine

## Reactions
1. PS(18:4(6Z,9Z,12Z,15Z)/24:0) => PE(18:4(6Z,9Z,12Z,15Z)/24:0) + Carbon dioxide; enzyme: Phosphatidylserine decarboxylase proenzyme, mitochondrial (Pisd)
2. Transport: PE(18:4(6Z,9Z,12Z,15Z)/24:0) [Mitochondrial Inner Membrane] => PE(18:4(6Z,9Z,12Z,15Z)/24:0) [Mitochondrial membrane]
3. Transport: PE(18:4(6Z,9Z,12Z,15Z)/24:0) [Endoplasmic Reticulum Membrane] => PE(18:4(6Z,9Z,12Z,15Z)/24:0) [Mitochondrial membrane]
4. PE(18:4(6Z,9Z,12Z,15Z)/24:0) + S-Adenosylmethionine => S-Adenosylhomocysteine + PE-NMe(18:4(6Z,9Z,12Z,15Z)/24:0); enzyme: Phosphatidylethanolamine N-methyltransferase (Pemt)
5. PE-NMe(18:4(6Z,9Z,12Z,15Z)/24:0) + S-Adenosylmethionine => PE-NMe2(18:4(6Z,9Z,12Z,15Z)/24:0) + S-Adenosylhomocysteine; enzyme: Phosphatidylethanolamine N-methyltransferase (Pemt); EC 2.1.1.71
6. PE-NMe2(18:4(6Z,9Z,12Z,15Z)/24:0) + S-Adenosylmethionine => S-Adenosylhomocysteine + PC(18:4(6Z,9Z,12Z,15Z)/24:0); enzyme: Phosphatidylethanolamine N-methyltransferase (Pemt); EC 2.1.1.71
7. Transport: PC(18:4(6Z,9Z,12Z,15Z)/24:0) [Endoplasmic Reticulum Membrane] => PC(18:4(6Z,9Z,12Z,15Z)/24:0) [Mitochondrial membrane]
8. Ethanolamine + Adenosine triphosphate => Adenosine diphosphate + Hydrogen Ion + O-Phosphoethanolamine; enzyme: Choline kinase alpha (Chka); EC 2.7.1.82
9. Cytidine triphosphate + O-Phosphoethanolamine => CDP-Ethanolamine + Pyrophosphate; enzyme: Ethanolamine-phosphate cytidylyltransferase (Pcyt2); EC 2.7.7.14
10. CDP-Ethanolamine + DG(18:4(6Z,9Z,12Z,15Z)/24:0/0:0) => Cytidine monophosphate + PE(18:4(6Z,9Z,12Z,15Z)/24:0); enzyme: Choline/ethanolaminephosphotransferase 1 (Cept1)
11. Choline + Adenosine triphosphate => Adenosine diphosphate + Phosphorylcholine; enzyme: Choline kinase alpha (Chka)
12. Cytidine triphosphate + Phosphorylcholine => CDP-Choline + Pyrophosphate; enzyme: Choline-phosphate cytidylyltransferase A (Pcyt1a); EC 2.7.7.15
13. CDP-Choline + DG(18:4(6Z,9Z,12Z,15Z)/24:0/0:0) => Cytidine monophosphate + Hydrogen Ion + PC(18:4(6Z,9Z,12Z,15Z)/24:0); enzyme: Choline/ethanolaminephosphotransferase 1 (Cept1)

## References
PMID 15489334, PMID 21183079, PMID 19468303, PMID 15161093, PMID 12693553